Pathway: Biosynthesis of cofactors - Cronobacter sakazakii ATCC BAA-894 (part 2 of 2)
KEGG pathway esa01240
Organism: Cronobacter sakazakii ATCC BAA-894 (Prokaryotes > Bacteria > Enterobacteria > Cronobacter)
Derived from the reference map by orthology, which does not show that the pathway is active here.

## Tetrahydrofolate biosynthesis, GTP => THF (module M00126, complete in this genome)
10. From the product of step 8: 6-Hydroxymethyl-7,8-dihydropterin diphosphate => Dihydropteroate. 6-Hydroxymethyl-7,8-dihydropterin diphosphate + 4-Aminobenzoate <=> Diphosphate + Dihydropteroate (R03067, EC 2.5.1.15). Catalysed by dihydropteroate synthase: ESA_03568.
11. Dihydropteroate => Dihydrofolate. ATP + Dihydropteroate + L-Glutamate <=> ADP + Orthophosphate + Dihydrofolate (R02237, EC 6.3.2.12, 6.3.2.17). Catalysed by dihydrofolate synthase / folylpolyglutamate synthase: ESA_00901.
12. Dihydrofolate <=> Tetrahydrofolate. Tetrahydrofolate + NAD+ <=> Dihydrofolate + NADH + H+ (R00936, EC 1.5.1.3). Catalysed by dihydrofolate reductase: ESA_03290. Alternatively: Tetrahydrofolate + NADP+ <=> Dihydrofolate + NADPH + H+ (R00939, EC 1.5.1.3). Catalysed by dihydrofolate reductase: ESA_03290.

## De novo pyrimidine biosynthesis, glutamine (+ PRPP) => UMP (module M00051, complete in this genome)
1. L-Glutamine => Carbamoyl phosphate. 2 ATP + L-Glutamine + HCO3- + H2O <=> 2 ADP + Orthophosphate + L-Glutamate + Carbamoyl phosphate (R00575, EC 6.3.5.5). Catalysed by carbamoyl-phosphate synthase large subunit: ESA_03297; carbamoyl-phosphate synthase small subunit: ESA_03298.
2. Carbamoyl phosphate => N-Carbamoyl-L-aspartate. Carbamoyl phosphate + L-Aspartate <=> Orthophosphate + N-Carbamoyl-L-aspartate (R01397, EC 2.1.3.2). Catalysed by aspartate carbamoyltransferase catalytic subunit: ESA_03481; aspartate carbamoyltransferase regulatory subunit: ESA_03482.
3. N-Carbamoyl-L-aspartate => (S)-Dihydroorotate. (S)-Dihydroorotate + H2O <=> N-Carbamoyl-L-aspartate (R01993, EC 3.5.2.3). Catalysed by dihydroorotase: ESA_00252, ESA_02286.
4. (S)-Dihydroorotate => Orotate. (S)-Dihydroorotate + Quinone <=> Orotate + Hydroquinone (R01868, EC 1.3.5.2). Catalysed by dihydroorotate dehydrogenase: ESA_02402.
5. Orotate + 5-Phospho-alpha-D-ribose 1-diphosphate => Orotidine 5'-phosphate. Orotidine 5'-phosphate + Diphosphate <=> Orotate + 5-Phospho-alpha-D-ribose 1-diphosphate (R01870, EC 2.4.2.10). Catalysed by orotate phosphoribosyltransferase: ESA_04090.
6. Orotidine 5'-phosphate => UMP. Orotidine 5'-phosphate <=> UMP + CO2 (R00965, EC 4.1.1.23). Catalysed by orotidine-5'-phosphate decarboxylase: ESA_01579.

## Pyrimidine ribonucleotide biosynthesis, UMP => UDP/UTP,CDP/CTP (module M00052, complete in this genome)
1. UMP <=> UDP. ATP + UMP <=> ADP + UDP (R00158, EC 2.7.4.22). Catalysed by uridylate kinase: ESA_03171.
2. UDP <=> UTP. ATP + UDP <=> ADP + UTP (R00156, EC 2.7.4.6). Catalysed by nucleoside-diphosphate kinase: ESA_00739.
3. UTP => CTP. ATP + UTP + Ammonia <=> ADP + Orthophosphate + CTP (R00571, EC 6.3.4.2). Catalysed by CTP synthase: ESA_00521. Alternatively: ATP + UTP + L-Glutamine + H2O <=> ADP + Orthophosphate + CTP + L-Glutamate (R00573, EC 6.3.4.2). Catalysed by CTP synthase: ESA_00521.
4. CTP <=> CDP. ATP + CDP <=> ADP + CTP (R00570, EC 2.7.4.6). Catalysed by nucleoside-diphosphate kinase: ESA_00739.

## NAD biosynthesis, aspartate => quinolinate => NAD (module M00115, complete in this genome)
1. L-Aspartate => Iminoaspartate. L-Aspartate + Oxygen <=> Iminoaspartate + Hydrogen peroxide (R00481, EC 1.4.3.16). Catalysed by L-aspartate oxidase: ESA_00684.
2. Iminoaspartate => Quinolinate. Quinolinate + 2 H2O + Orthophosphate <=> Iminoaspartate + Glycerone phosphate (R04292, EC 2.5.1.72). Catalysed by quinolinate synthase: ESA_02596.
3. Quinolinate => Nicotinate D-ribonucleotide. Nicotinate D-ribonucleotide + Diphosphate + CO2 <=> Quinolinate + 5-Phospho-alpha-D-ribose 1-diphosphate (R03348, EC 2.4.2.19). Catalysed by nicotinate-nucleotide pyrophosphorylase (carboxylating): ESA_03230.
4. Nicotinate D-ribonucleotide => Deamino-NAD+. ATP + Nicotinate D-ribonucleotide <=> Diphosphate + Deamino-NAD+ (R03005, EC 2.7.7.18). Catalysed by nicotinate-nucleotide adenylyltransferase: ESA_02689.
5. Deamino-NAD+ => NAD+. ATP + Deamino-NAD+ + Ammonia <=> AMP + Diphosphate + NAD+ (R00189, EC 6.3.1.5). Catalysed by NAD+ synthase: ESA_02148.

## Pantothenate biosynthesis, valine/L-aspartate => pantothenate (module M00119, complete in this genome)
1. L-Valine <=> 3-Methyl-2-oxobutanoic acid. L-Valine + 2-Oxoglutarate <=> 3-Methyl-2-oxobutanoic acid + L-Glutamate (R01214, EC 2.6.1.42). Catalysed by branched-chain amino acid aminotransferase: ESA_03786.
2. 3-Methyl-2-oxobutanoic acid => 2-Dehydropantoate. 5,10-Methylenetetrahydrofolate + 3-Methyl-2-oxobutanoic acid + H2O <=> Tetrahydrofolate + 2-Dehydropantoate (R01226, EC 2.1.2.11). Catalysed by 3-methyl-2-oxobutanoate hydroxymethyltransferase: ESA_03200.
3. 2-Dehydropantoate => (R)-Pantoate. (R)-Pantoate + NADP+ <=> 2-Dehydropantoate + NADPH + H+ (R02472, EC 1.1.1.169). Catalysed by 2-dehydropantoate 2-reductase: ESA_02877.
4. New starting compound: L-Aspartate => beta-Alanine. L-Aspartate <=> beta-Alanine + CO2 (R00489, EC 4.1.1.11). Catalysed by aspartate 1-decarboxylase: ESA_03202.
5. (R)-Pantoate + beta-Alanine => Pantothenate. ATP + (R)-Pantoate + beta-Alanine <=> AMP + Diphosphate + Pantothenate (R02473, EC 6.3.2.1). Catalysed by pantoate--beta-alanine ligase: ESA_03201.

## Coenzyme A biosynthesis, pantothenate => CoA (module M00120, complete in this genome)
1. Pantothenate => D-4'-Phosphopantothenate. ATP + Pantothenate <=> ADP + D-4'-Phosphopantothenate (R03018, EC 2.7.1.33). Catalysed by type I pantothenate kinase: ESA_03704.
2. D-4'-Phosphopantothenate => (R)-4'-Phosphopantothenoyl-L-cysteine. CTP + D-4'-Phosphopantothenate + L-Cysteine <=> CMP + Diphosphate + (R)-4'-Phosphopantothenoyl-L-cysteine (R04231, EC 6.3.2.5). Catalysed by phosphopantothenoylcysteine decarboxylase / phosphopantothenate---cysteine ligase: ESA_04093.
3. (R)-4'-Phosphopantothenoyl-L-cysteine => Pantetheine 4'-phosphate. (R)-4'-Phosphopantothenoyl-L-cysteine <=> Pantetheine 4'-phosphate + CO2 (R03269, EC 4.1.1.36). Catalysed by phosphopantothenoylcysteine decarboxylase / phosphopantothenate---cysteine ligase: ESA_04093.
4. Pantetheine 4'-phosphate => Dephospho-CoA. ATP + Pantetheine 4'-phosphate <=> Diphosphate + Dephospho-CoA (R03035, EC 2.7.7.3). Catalysed by pantetheine-phosphate adenylyltransferase: ESA_04097.
5. Dephospho-CoA => CoA. ATP + Dephospho-CoA <=> ADP + CoA (R00130, EC 2.7.1.24). Catalysed by dephospho-CoA kinase: ESA_03235.

## Biotin biosynthesis, pimeloyl-ACP/CoA => biotin (module M00123, complete in this genome)
1. Pimeloyl-[acyl-carrier protein] => 8-Amino-7-oxononanoate. Pimeloyl-[acyl-carrier protein] + L-Alanine <=> 8-Amino-7-oxononanoate + Acyl-carrier protein + CO2 (R10124, EC 2.3.1.47). Catalysed by 8-amino-7-oxononanoate synthase: ESA_02571.
2. New starting compound: Pimeloyl-CoA => 8-Amino-7-oxononanoate. Pimeloyl-CoA + L-Alanine <=> 8-Amino-7-oxononanoate + CoA + CO2 (R03210, EC 2.3.1.47). Catalysed by 8-amino-7-oxononanoate synthase: ESA_02571.
3. 8-Amino-7-oxononanoate => 7,8-Diaminononanoate. S-Adenosyl-L-methionine + 8-Amino-7-oxononanoate <=> S-Adenosyl-4-methylthio-2-oxobutanoate + 7,8-Diaminononanoate (R03231, EC 2.6.1.62). Catalysed by adenosylmethionine---8-amino-7-oxononanoate aminotransferase: ESA_02573.
4. 7,8-Diaminononanoate => Dethiobiotin. ATP + 7,8-Diaminononanoate + CO2 <=> ADP + Orthophosphate + Dethiobiotin (R03182, EC 6.3.3.3). Catalysed by dethiobiotin synthetase: ESA_01737, ESA_02569.
5. Dethiobiotin => Biotin. Dethiobiotin + Sulfur donor + 2 S-Adenosyl-L-methionine + 2 e- + 2 H+ <=> Biotin + 2 L-Methionine + 2 5'-Deoxyadenosine (R01078, EC 2.8.1.6). Catalysed by biotin synthase: ESA_02572.

## Molybdenum cofactor biosynthesis, GTP => molybdenum cofactor (module M00880, complete in this genome)
1. GTP => (8S)-3',8-Cyclo-7,8-dihydroguanosine 5'-triphosphate. GTP + S-Adenosyl-L-methionine + Reduced acceptor <=> (8S)-3',8-Cyclo-7,8-dihydroguanosine 5'-triphosphate + 5'-Deoxyadenosine + L-Methionine + Acceptor (R09394, EC 4.1.99.22). Catalysed by GTP 3',8-cyclase: ESA_02563.
2. (8S)-3',8-Cyclo-7,8-dihydroguanosine 5'-triphosphate => Precursor Z. (8S)-3',8-Cyclo-7,8-dihydroguanosine 5'-triphosphate + H2O <=> Precursor Z + Diphosphate (R11372, EC 4.6.1.17). Catalysed by cyclic pyranopterin monophosphate synthase: ESA_02561.
3. Precursor Z => Molybdopterin. Precursor Z + 2 Thiocarboxy-[sulfur-carrier protein] <=> Molybdopterin + 2 Sulfur-carrier protein (R09395, EC 2.8.1.12). Catalysed by molybdopterin synthase catalytic subunit: ESA_02559.
4. Molybdopterin => Adenylated molybdopterin. ATP + Molybdopterin <=> Diphosphate + Adenylated molybdopterin (R09726, EC 2.7.7.75). Catalysed by molybdopterin adenylyltransferase: ESA_02562; molybdopterin adenylyltransferase: ESA_03329.
5. Adenylated molybdopterin => Molybdoenzyme molybdenum cofactor. Adenylated molybdopterin + Molybdate <=> Molybdoenzyme molybdenum cofactor + AMP + H2O (R09735, EC 2.10.1.1). Catalysed by molybdopterin molybdotransferase: ESA_02509.

## Adenine ribonucleotide biosynthesis, IMP => ADP,ATP (module M00049, complete in this genome)
1. IMP => N6-(1,2-Dicarboxyethyl)-AMP. GTP + IMP + L-Aspartate <=> GDP + Orthophosphate + N6-(1,2-Dicarboxyethyl)-AMP (R01135, EC 6.3.4.4). Catalysed by adenylosuccinate synthase: ESA_00187.
2. N6-(1,2-Dicarboxyethyl)-AMP => AMP. N6-(1,2-Dicarboxyethyl)-AMP <=> Fumarate + AMP (R01083, EC 4.3.2.2). Catalysed by adenylosuccinate lyase: ESA_02215.
3. AMP => ADP. ATP + AMP <=> 2 ADP (R00127, EC 2.7.4.3). Catalysed by adenylate kinase: ESA_02792.
4. ADP => ATP. ATP + NDP <=> ADP + Nucleoside triphosphate (R00331, EC 2.7.4.6). Catalysed by nucleoside-diphosphate kinase: ESA_00739.

## Lipoic acid biosynthesis, plants and bacteria, octanoyl-ACP => dihydrolipoyl-E2/H (module M00881, complete in this genome)
1. Octanoyl-[acp] => [Lipoyl-carrier protein E2]-N6-octanoyl-L-lysine. Octanoyl-[acp] + Lipoyl-carrier protein E2 <=> [Lipoyl-carrier protein E2]-N6-octanoyl-L-lysine + Acyl-carrier protein (R12427, EC 2.3.1.181). Catalysed by lipoyl(octanoyl) transferase: ESA_02697.
2. [Lipoyl-carrier protein E2]-N6-octanoyl-L-lysine => Enzyme N6-(dihydrolipoyl)lysine. [Lipoyl-carrier protein E2]-N6-octanoyl-L-lysine + [Fe-S] cluster scaffold protein carrying a [4Fe-4S]2+ cluster + 2 S-Adenosyl-L-methionine + 2 Reduced [2Fe-2S] ferredoxin + 8 H+ <=> Enzyme N6-(dihydrolipoyl)lysine + [Fe-S] cluster scaffold protein + 2 Hydrogen sulfide + 4 Fe2+ + 2 L-Methionine + 2 5'-Deoxyadenosine + 2 Oxidized [2Fe-2S] ferredoxin (R12423, EC 2.8.1.8). Catalysed by lipoyl synthase: ESA_02700.
3. From the substrate of step 1: Octanoyl-[acp] => [Glycine cleavage system H]-N6-octanoyl-L-lysine. Octanoyl-[acp] + Glycine cleavage system H <=> [Glycine cleavage system H]-N6-octanoyl-L-lysine + Acyl-carrier protein (R12428, EC 2.3.1.181). Catalysed by lipoyl(octanoyl) transferase: ESA_02697.
4. [Glycine cleavage system H]-N6-octanoyl-L-lysine => Dihydrolipoylprotein. [Glycine cleavage system H]-N6-octanoyl-L-lysine + [Fe-S] cluster scaffold protein carrying a [4Fe-4S]2+ cluster + 2 S-Adenosyl-L-methionine + 2 Reduced [2Fe-2S] ferredoxin + 8 H+ <=> Dihydrolipoylprotein + [Fe-S] cluster scaffold protein + 2 Hydrogen sulfide + 4 Fe2+ + 2 L-Methionine + 2 5'-Deoxyadenosine + 2 Oxidized [2Fe-2S] ferredoxin (R12424, EC 2.8.1.8). Catalysed by lipoyl synthase: ESA_02700.

## Glutathione biosynthesis, glutamate => glutathione (module M00118, complete in this genome)
1. L-Glutamate => gamma-L-Glutamyl-L-cysteine. ATP + L-Glutamate + L-Cysteine <=> ADP + Orthophosphate + gamma-L-Glutamyl-L-cysteine (R00894, EC 6.3.2.2). Catalysed by glutamate---cysteine ligase: ESA_00579.
2. gamma-L-Glutamyl-L-cysteine => Glutathione. ATP + gamma-L-Glutamyl-L-cysteine + Glycine <=> ADP + Orthophosphate + Glutathione (R00497, EC 6.3.2.3). Catalysed by glutathione synthase: ESA_00395.

## Pyridoxal phosphate biosynthesis, erythrose-4P => pyridoxal-P (module M00124, partly present)
1. D-Erythrose 4-phosphate <=> 4-Phospho-D-erythronate. D-Erythrose 4-phosphate + NAD+ + H2O <=> 4-Phospho-D-erythronate + NADH + H+ (R01825, EC 1.2.1.72). Catalysed by D-erythrose 4-phosphate dehydrogenase: ESA_00408.
2. 4-Phospho-D-erythronate <=> 2-Oxo-3-hydroxy-4-phosphobutanoate. 4-Phospho-D-erythronate + NAD+ <=> 2-Oxo-3-hydroxy-4-phosphobutanoate + NADH + H+ (R04210, EC 1.1.1.290). Catalysed by erythronate-4-phosphate dehydrogenase: ESA_00896.
3. 2-Oxo-3-hydroxy-4-phosphobutanoate <=> O-Phospho-4-hydroxy-L-threonine. O-Phospho-4-hydroxy-L-threonine + 2-Oxoglutarate <=> 2-Oxo-3-hydroxy-4-phosphobutanoate + L-Glutamate (R05085, EC 2.6.1.52). Catalysed by phosphoserine aminotransferase: ESA_02437.
4. O-Phospho-4-hydroxy-L-threonine => 2-Amino-3-oxo-4-phosphonooxybutyrate. Reaction R05681. No gene is listed for this step.
5. 2-Amino-3-oxo-4-phosphonooxybutyrate => 3-Amino-2-oxopropyl phosphate. Reaction R07406. No gene is listed for this step.
6. 3-Amino-2-oxopropyl phosphate => Pyridoxine phosphate. 3-Amino-2-oxopropyl phosphate + 1-Deoxy-D-xylulose 5-phosphate <=> Pyridoxine phosphate + Orthophosphate + 2 H2O (R05838, EC 2.6.99.2). Catalysed by pyridoxine 5-phosphate synthase: ESA_00695.
7. Pyridoxine phosphate => Pyridoxal phosphate. Pyridoxine phosphate + Oxygen <=> Hydrogen peroxide + Pyridoxal phosphate (R00278, EC 1.4.3.5). Catalysed by pyridoxamine 5'-phosphate oxidase: ESA_01997.

## C1-unit interconversion, prokaryotes (module M00140, partly present)
1. Tetrahydrofolate => 5,10-Methylenetetrahydrofolate. 5,10-Methylenetetrahydrofolate + Glycine + H2O <=> Tetrahydrofolate + L-Serine (R00945, EC 2.1.2.1). Catalysed by glycine hydroxymethyltransferase: ESA_00711.
2. 5,10-Methylenetetrahydrofolate <=> 5,10-Methenyltetrahydrofolate. 5,10-Methylenetetrahydrofolate + NADP+ <=> 5,10-Methenyltetrahydrofolate + NADPH (R01220, EC 1.5.1.5). Catalysed by methylenetetrahydrofolate dehydrogenase (NADP+) / methenyltetrahydrofolate cyclohydrolase: ESA_02756.
3. 5,10-Methenyltetrahydrofolate <=> 10-Formyltetrahydrofolate. 5,10-Methenyltetrahydrofolate + H2O <=> 10-Formyltetrahydrofolate + H+ (R01655, EC 3.5.4.9). Catalysed by methylenetetrahydrofolate dehydrogenase (NADP+) / methenyltetrahydrofolate cyclohydrolase: ESA_02756.
4. 10-Formyltetrahydrofolate => Tetrahydrofolate. Reaction R00943. No gene is listed for this step.

## Further reactions
  Cob(II)yrinate a,c diamide => Adenosyl cobyrinate a,c diamide. 2 ATP + 2 Cob(II)yrinate a,c diamide + [Reduced NADPH---hemoprotein reductase] <=> 2 Triphosphate + 2 Adenosyl cobyrinate a,c diamide + [Oxidized NADPH---hemoprotein reductase] (R12184, EC 2.5.1.17). Catalysed by cob(I)alamin adenosyltransferase: ESA_01566.
  Coproporphyrin III => Fe-coproporphyrin III. Fe-coproporphyrin III + 2 H+ <=> Coproporphyrin III + Fe2+ (R11329, EC 4.99.1.9). Catalysed by protoporphyrin/coproporphyrin ferrochelatase: ESA_02788.
  D-Fructose 6-phosphate => D-Mannose 6-phosphate. D-Mannose 6-phosphate <=> D-Fructose 6-phosphate (R00772, EC 5.3.1.8). Catalysed by mannose-6-phosphate isomerase: ESA_01679, ESA_01968.
  D-Glucose 1-phosphate => UDP-glucose. UTP + D-Glucose 1-phosphate <=> Diphosphate + UDP-glucose (R00289, EC 2.7.7.9). Catalysed by UTP--glucose-1-phosphate uridylyltransferase: ESA_01177, ESA_01533.
  UDP-glucose => UDP-glucuronate. UDP-glucose + H2O + 2 NAD+ <=> UDP-glucuronate + 2 NADH + 2 H+ (R00286, EC 1.1.1.22). Catalysed by UDPglucose 6-dehydrogenase: ESA_01534.
  8-Amino-7-(carboxyamino)nonanoate => Dethiobiotin. 8-Amino-7-(carboxyamino)nonanoate + ATP <=> Dethiobiotin + ADP + Orthophosphate (R12934, EC 6.3.3.3). Catalysed by dethiobiotin synthetase: ESA_01737, ESA_02569.
  Chorismate => 4-Amino-4-deoxychorismate. Chorismate + L-Glutamine <=> 4-Amino-4-deoxychorismate + L-Glutamate (R01716, EC 2.6.1.85). Catalysed by para-aminobenzoate synthetase component II: ESA_04373; para-aminobenzoate synthetase component I: ESA_01441.
  4-Amino-4-deoxychorismate => 4-Aminobenzoate. 4-Amino-4-deoxychorismate <=> 4-Aminobenzoate + Pyruvate (R05553, EC 4.1.3.38). Catalysed by 4-amino-4-deoxychorismate lyase: ESA_02248.
  Phylloquinone => Phylloquinol. Phylloquinone + NADH + H+ <=> Phylloquinol + NAD+ (R03816, EC 1.6.5.2). Catalysed by NAD(P)H dehydrogenase (quinone): ESA_01483; NAD(P)H dehydrogenase (quinone): ESA_02370; NAD(P)H dehydrogenase (quinone): ESA_00217.
  Heme => Heme O. Heme + H2O + trans,trans-Farnesyl diphosphate <=> Heme O + Diphosphate (R07411, EC 2.5.1.141). Catalysed by heme o synthase: ESA_02874.
  GTP => 7,8-Dihydroneopterin 3'-triphosphate. GTP + H2O <=> 7,8-Dihydroneopterin 3'-triphosphate + Formate (R00424, EC 3.5.4.16). Catalysed by GTP cyclohydrolase IA: ESA_01085.
  7,8-Dihydroneopterin 3'-triphosphate => 6-Pyruvoyltetrahydropterin. 7,8-Dihydroneopterin 3'-triphosphate <=> 6-Pyruvoyltetrahydropterin + Triphosphate (R04286, EC 4.2.3.12). Catalysed by 6-pyruvoyltetrahydropterin/6-carboxytetrahydropterin synthase: ESA_00532.
  4-Methyl-5-(2-phosphooxyethyl)thiazole + 4-Amino-5-hydroxymethyl-2-methylpyrimidine diphosphate => Thiamin monophosphate. 4-Amino-5-hydroxymethyl-2-methylpyrimidine diphosphate + 4-Methyl-5-(2-phosphooxyethyl)thiazole <=> Diphosphate + Thiamin monophosphate (R03223, EC 2.5.1.3). Catalysed by thiamine-phosphate pyrophosphorylase: ESA_03680.
  Menaquinone => Menaquinol. Menaquinone + H+ + NADH <=> Menaquinol + NAD+ (R02964, EC 1.6.5.2). Catalysed by NAD(P)H dehydrogenase (quinone): ESA_01483; NAD(P)H dehydrogenase (quinone): ESA_02370; NAD(P)H dehydrogenase (quinone): ESA_00217.
  NAD+ => NADP+. ATP + NAD+ <=> ADP + NADP+ (R00104, EC 2.7.1.23). Catalysed by NAD+ kinase: ESA_00641.
  Dihydrofolate <=> Folate. Dihydrofolate + NAD+ <=> Folate + NADH + H+ (R02235, EC 1.5.1.3). Catalysed by dihydrofolate reductase: ESA_03290.
  Folate => Tetrahydrofolate. Tetrahydrofolate + 2 NAD+ <=> Folate + 2 NADH + 2 H+ (R00937, EC 1.5.1.3). Catalysed by dihydrofolate reductase: ESA_03290.
  Tetrahydrofolate <=> THF-L-glutamate. ATP + Tetrahydrofolate + L-Glutamate <=> ADP + Orthophosphate + THF-L-glutamate (R00942, EC 6.3.2.17). Catalysed by dihydrofolate synthase / folylpolyglutamate synthase: ESA_00901.
  Folate => Tetrahydrofolate. Tetrahydrofolate + 2 NADP+ <=> Folate + 2 NADPH + 2 H+ (R00940, EC 1.5.1.3). Catalysed by dihydrofolate reductase: ESA_03290.
  Dihydrofolate <=> Folate. Dihydrofolate + NADP+ <=> Folate + NADPH + H+ (R02236, EC 1.5.1.3). Catalysed by dihydrofolate reductase: ESA_03290.
  UDP-glucuronate <=> UDP-D-galacturonate (R01385, EC 5.1.3.6). Catalysed by UDP-glucuronate 4-epimerase: ESA_01535.
  4-Amino-5-hydroxymethyl-2-methylpyrimidine => 4-Amino-2-methyl-5-(phosphooxymethyl)pyrimidine. ATP + 4-Amino-5-hydroxymethyl-2-methylpyrimidine <=> ADP + 4-Amino-2-methyl-5-(phosphooxymethyl)pyrimidine (R03471, EC 2.7.1.49). Catalysed by hydroxymethylpyrimidine/phosphomethylpyrimidine kinase: ESA_01134.
  5-(2-Hydroxyethyl)-4-methylthiazole => 4-Methyl-5-(2-phosphooxyethyl)thiazole. ATP + 5-(2-Hydroxyethyl)-4-methylthiazole <=> ADP + 4-Methyl-5-(2-phosphooxyethyl)thiazole (R04448, EC 2.7.1.50). Catalysed by hydroxyethylthiazole kinase: ESA_01133.
  Enzyme N6-(dihydrolipoyl)lysine <=> Enzyme N6-(lipoyl)lysine. Enzyme N6-(dihydrolipoyl)lysine + NAD+ <=> Enzyme N6-(lipoyl)lysine + NADH + H+ (R07618, EC 1.8.1.4). Catalysed by dihydrolipoyl dehydrogenase: ESA_03220.
  Pyridoxal <=> Pyridoxal phosphate. ATP + Pyridoxal <=> ADP + Pyridoxal phosphate (R00174, EC 2.7.1.35). Catalysed by pyridoxine kinase: ESA_01995.
  L-Methionine => S-Adenosyl-L-methionine. Orthophosphate + Diphosphate + S-Adenosyl-L-methionine <=> ATP + L-Methionine + H2O (R00177, EC 2.5.1.6). Catalysed by S-adenosylmethionine synthetase: ESA_00400.
  Nicotinamide => Nicotinate. Nicotinamide + H2O <=> Nicotinate + Ammonia (R01268, EC 3.5.1.19). Catalysed by nicotinamidase/pyrazinamidase: ESA_02167.
  Nicotinate => Nicotinate D-ribonucleotide. Nicotinate D-ribonucleotide + Diphosphate + ADP + Orthophosphate <=> Nicotinate + 5-Phospho-alpha-D-ribose 1-diphosphate + ATP + H2O + H+ (R01724, EC 6.3.4.21). Catalysed by nicotinate phosphoribosyltransferase: ESA_02409.
  Cob(I)alamin => Cobamide coenzyme. ATP + Cob(I)alamin <=> Triphosphate + Cobamide coenzyme (R01492, EC 2.5.1.17). Catalysed by cob(I)alamin adenosyltransferase: ESA_01566.
  Pyridoxine <=> Pyridoxine phosphate. ATP + Pyridoxine <=> ADP + Pyridoxine phosphate (R01909, EC 2.7.1.35). Catalysed by pyridoxine kinase: ESA_01995.
  L-Cysteine => [Enzyme]-S-sulfanylcysteine. [Enzyme]-cysteine + L-Cysteine <=> [Enzyme]-S-sulfanylcysteine + L-Alanine (R07460, EC 2.8.1.7). Catalysed by cysteine desulfurase: ESA_00721.
  Octanoic acid => [Lipoyl-carrier protein E2]-N6-octanoyl-L-lysine. ATP + Octanoic acid + Lipoyl-carrier protein E2 <=> [Lipoyl-carrier protein E2]-N6-octanoyl-L-lysine + AMP + Diphosphate (R12429, EC 6.3.1.20). Catalysed by lipoate---protein ligase: ESA_03366.
  7,8-Dihydrobiopterin => Tetrahydrobiopterin. Tetrahydrobiopterin + NADP+ <=> 7,8-Dihydrobiopterin + NADPH + H+ (R11765, EC 1.5.1.3). Catalysed by dihydrofolate reductase: ESA_03290.
  THF-polyglutamate <=> THF-polyglutamate. ATP + THF-polyglutamate(n) + L-Glutamate <=> ADP + Orthophosphate + THF-polyglutamate(n+1) (R04241, EC 6.3.2.17). Catalysed by dihydrofolate synthase / folylpolyglutamate synthase: ESA_00901.

## Other genes on the map
  ESA_03547: hypothetical protein [K24843]

## Modules complete in this genome
  Riboflavin biosynthesis, plants and bacteria, GTP => riboflavin/FMN/FAD (M00125)
  Tetrahydrofolate biosynthesis, GTP => THF (M00126)
  Thiamine biosynthesis, prokaryotes, AIR (+ DXP/tyrosine) => TMP/TPP (M00127)
  Adenine ribonucleotide biosynthesis, IMP => ADP,ATP (M00049)
  De novo pyrimidine biosynthesis, glutamine (+ PRPP) => UMP (M00051)
  Pyrimidine ribonucleotide biosynthesis, UMP => UDP/UTP,CDP/CTP (M00052)
  NAD biosynthesis, aspartate => quinolinate => NAD (M00115)
  Menaquinone biosynthesis, chorismate (+ polyprenyl-PP) => menaquinol (M00116)
  Ubiquinone biosynthesis, prokaryotes, chorismate (+ polyprenyl-PP) => ubiquinol (M00117)
  Glutathione biosynthesis, glutamate => glutathione (M00118)
  Pantothenate biosynthesis, valine/L-aspartate => pantothenate (M00119)
  Coenzyme A biosynthesis, pantothenate => CoA (M00120)
  Heme biosynthesis, plants and bacteria, glutamate => heme (M00121)
  Biotin biosynthesis, pimeloyl-ACP/CoA => biotin (M00123)
  Pimeloyl-ACP biosynthesis, BioC-BioH pathway, malonyl-ACP => pimeloyl-ACP (M00572)
  Siroheme biosynthesis, glutamyl-tRNA => siroheme (M00846)
  Lipoic acid biosynthesis, plants and bacteria, octanoyl-ACP => dihydrolipoyl-E2/H (M00881)
  Molybdenum cofactor biosynthesis, GTP => molybdenum cofactor (M00880)
  Ubiquinone biosynthesis, O2-independent, prokaryotes, chorismate (+ polyprenyl-PP) => ubiquinol (M00989)
